Reactions with no subsystem in an organism or community that the file does not name
Subsystem of AAA027D23Balanced (celawson87/reverseEcology), a genome-scale metabolic model of an organism or community that the file does not name. It holds 7 reactions and 9 genes.

reaction | equation | compartment | EC | gene rule | PMID
UDP-N-acetylmuramoyl-L-alanyl-D-glutamyl-meso-2,6- | ATP + UDP-N-acetylmuramoyl-L-alanyl-D-gamma-glutamyl-meso-2-6-diaminopimelate + Ala-Ala → H+ + Phosphate + ADP + UDP-N-acetylmuramoyl-L-alanyl-D-glutamyl-6-carboxy-L-lysyl-D-alanyl- D-alanine | cytoplasm | 6.3.2.10, 6.3.2.15 | kb|g.236157.CDS.816 | -
Spermidine-ABC transport | H2O [cytoplasm] + ATP [cytoplasm] + Spermidine [extracellular] → H+ [cytoplasm] + Phosphate [cytoplasm] + ADP [cytoplasm] + Spermidine [cytoplasm] | several | 3.6.3.31 | unknown gene and kb|g.236157.CDS.213 and unknown gene and kb|g.236157.CDS.215 and kb|g.236157.CDS.214 and unknown gene and (kb|g.236157.CDS.217 or kb|g.236157.CDS.216) | -
Acetyl-CoA:carbon-dioxide ligase (ADP-forming) | Acetyl-CoA + ATP + H2CO3 ⇌ H+ + Phosphate + ADP + Malonyl-CoA | cytoplasm | 6.4.1.2 | kb|g.236157.CDS.184 | -
cadmium transport out via ABC system | H2O [cytoplasm] + ATP [cytoplasm] + Cd2+ [cytoplasm] → H+ [cytoplasm] + Phosphate [cytoplasm] + ADP [cytoplasm] + Cd2+ [extracellular] | several | 3.6.3.3, 3.6.3.46, 3.A.3.-.- | kb|g.236157.CDS.5 or kb|g.236157.CDS.226 | -
Mercury (Hg+2) ABC transporter | H2O [cytoplasm] + ATP [cytoplasm] + Hg2+ [cytoplasm] → H+ [cytoplasm] + Phosphate [cytoplasm] + ADP [cytoplasm] + Hg2+ [extracellular] | several | - | kb|g.236157.CDS.5 or kb|g.236157.CDS.226 | -
Lead (Pb+2) ABC transporter | H2O [cytoplasm] + ATP [cytoplasm] + Pb [cytoplasm] → H+ [cytoplasm] + Phosphate [cytoplasm] + ADP [cytoplasm] + Pb [extracellular] | several | - | kb|g.236157.CDS.5 or kb|g.236157.CDS.226 | -
Putrescine-ABC transport | H2O [cytoplasm] + ATP [cytoplasm] + Putrescine [extracellular] → H+ [cytoplasm] + Phosphate [cytoplasm] + ADP [cytoplasm] + Putrescine [cytoplasm] | several | 3.6.3.31 | unknown gene and kb|g.236157.CDS.213 and unknown gene and kb|g.236157.CDS.215 and kb|g.236157.CDS.214 and unknown gene and (kb|g.236157.CDS.217 or kb|g.236157.CDS.216) | -